Vitamin A metabolism in Mus musculus
Subsystem of Mus musculus (SchroederLabWSU/ecMMU1868-TPS), a genome-scale metabolic model of Mus musculus. It holds 119 reactions and 43 genes.

1. Beta-Carotene dioxygenase, EC 1.13.11.63, 1.14.99.36
   Beta-Carotene + Oxygen → 2 Retinal  (cytoplasm)
   Genes: Bco1

2. HMR 6672 (reversible)
   Retinal → 13-Cis-Retinal  (cytoplasm)

3. HMR 6672
   13-Cis-Retinal → Retinal  (cytoplasm)

4. Retinal dehydrogenase, EC 1.2.1.36
   Water + Nicotinamide Adenine Dinucleotide + Retinal → 2 Proton + Nicotinamide Adenine Dinucleotide - Reduced + All-Trans-Retinoate  (cytoplasm)

5. 4-oxo-retinoic acid formation (oxidation)
   Oxygen + 2 All-Trans-Retinoate → 2 4-Oxo-13-Cis-Retinoate  (cytoplasm)

6. 13-cis-4-oxo-retinoic acid isomerase
   4-Oxo-13-Cis-Retinoate → 13-Cis-Oxo-Retinoic Acid  (cytoplasm)

7. 13-cis-4-oxo-retinoic acid isomerase (reversible)
   13-Cis-Oxo-Retinoic Acid → 4-Oxo-13-Cis-Retinoate  (cytoplasm)

8. Retinoic acid hydroxylation (P450), EC 1.14.14.1
   Proton + Nicotinamide Adenine Dinucleotide Phosphate - Reduced + Oxygen + All-Trans-Retinoate → Water + 4 Hydroxy Retinoic Acid + Nicotinamide Adenine Dinucleotide Phosphate  (cytoplasm)

9. 13-cis-retinoic acid isomerase
   All-Trans-Retinoate → 13-Cis-Retinoate  (cytoplasm)
   Genes: Gstm2

10. 13-cis-4-oxo-retinoic acid formation (oxidation)
   2 13-Cis-Retinoate + Oxygen → 2 13-Cis-Oxo-Retinoic Acid  (cytoplasm)

11. 13-cis-retinoic acid isomerase (reversible)
   13-Cis-Retinoate → All-Trans-Retinoate  (cytoplasm)
   Genes: Gstm2

12. RE2658
   All-Trans-Retinoate → 9-Cis-Retinoate  (cytoplasm)

13. RE2658 (reversible)
   9-Cis-Retinoate → All-Trans-Retinoate  (cytoplasm)

14. Glucuronosyltransferase
   13-Cis-Retinoate + Uridine-5'-Diphosphate-Glucuronate → 13-Cis-Retinoyl Glucuronide + Uridine Diphosphate  (cytoplasm)
   Genes: Ugt1a1

15. Retinal dehydrogenase (NADPH)
   Water + Nicotinamide Adenine Dinucleotide Phosphate + Retinal → 2 Proton + Nicotinamide Adenine Dinucleotide Phosphate - Reduced + All-Trans-Retinoate  (cytoplasm)

16. Retinal isomerase (11-cis), EC 5.2.1.3
   Retinal → 11-Cis-Retinal  (cytoplasm)

17. Retinal isomerase (11-cis) (reversible), EC 5.2.1.3
   11-Cis-Retinal → Retinal  (cytoplasm)

18. Retinal isomerase (9-cis)
   Retinal → All-Trans-Retinal  (cytoplasm)

19. Retinal isomerase (9-cis) (reversible)
   All-Trans-Retinal → Retinal  (cytoplasm)

20. Retinol dehydrogenase (all-trans) (reversible), EC 1.1.1.1, 1.1.1.105
   Proton + Nicotinamide Adenine Dinucleotide - Reduced + Retinal → Nicotinamide Adenine Dinucleotide + Retinol  (cytoplasm)
   Genes: Rdh5

21. Lecithin retinol acyltransferase
   0.0001 Phosphatidylcholine + Retinol → 0.0001 Lysophosphatidylcholine pool, average acyl composition + 0.0001 Fatty Acid Retinol  (cytoplasm)
   Genes: Lrat

22. Retinyl ester hydrolase
   Water + 0.0001 Fatty Acid Retinol → 0.0001 Total fatty acid + Proton + Retinol  (cytoplasm)

23. Retinol dehydrogenase (all-trans), EC 1.1.1.1, 1.1.1.105
   Nicotinamide Adenine Dinucleotide + Retinol → Proton + Nicotinamide Adenine Dinucleotide - Reduced + Retinal  (cytoplasm)
   Genes: Rdh5

24. Retinol dehydrogenase (all-trans) (reversible), EC 1.1.1.1, 1.1.1.105
   Proton + Nicotinamide Adenine Dinucleotide - Reduced + Retinal → Nicotinamide Adenine Dinucleotide + Retinol  (cytoplasm)
   Genes: Rdh7

25. Retinol dehydrogenase (all-trans), EC 1.1.1.1, 1.1.1.105
   Nicotinamide Adenine Dinucleotide + Retinol → Proton + Nicotinamide Adenine Dinucleotide - Reduced + Retinal  (cytoplasm)
   Genes: Rdh7

26. Retinol dehydrogenase (all-trans) (reversible), EC 1.1.1.1, 1.1.1.105
   Proton + Nicotinamide Adenine Dinucleotide - Reduced + Retinal → Nicotinamide Adenine Dinucleotide + Retinol  (cytoplasm)
   Genes: Rdh19

27. Retinol dehydrogenase (all-trans), EC 1.1.1.1, 1.1.1.105
   Nicotinamide Adenine Dinucleotide + Retinol → Proton + Nicotinamide Adenine Dinucleotide - Reduced + Retinal  (cytoplasm)
   Genes: Rdh19

28. Retinol dehydrogenase (all-trans) (reversible), EC 1.1.1.1, 1.1.1.105
   Proton + Nicotinamide Adenine Dinucleotide - Reduced + Retinal → Nicotinamide Adenine Dinucleotide + Retinol  (cytoplasm)
   Genes: Rdh9

29. Retinol dehydrogenase (all-trans), EC 1.1.1.1, 1.1.1.105
   Nicotinamide Adenine Dinucleotide + Retinol → Proton + Nicotinamide Adenine Dinucleotide - Reduced + Retinal  (cytoplasm)
   Genes: Rdh9

30. Retinol dehydrogenase (all-trans) (reversible), EC 1.1.1.1, 1.1.1.105
   Proton + Nicotinamide Adenine Dinucleotide - Reduced + Retinal → Nicotinamide Adenine Dinucleotide + Retinol  (cytoplasm)
   Genes: Rdh16

31. Retinol dehydrogenase (all-trans), EC 1.1.1.1, 1.1.1.105
   Nicotinamide Adenine Dinucleotide + Retinol → Proton + Nicotinamide Adenine Dinucleotide - Reduced + Retinal  (cytoplasm)
   Genes: Rdh16

32. Retinol dehydrogenase (all-trans) (reversible), EC 1.1.1.1, 1.1.1.105
   Proton + Nicotinamide Adenine Dinucleotide - Reduced + Retinal → Nicotinamide Adenine Dinucleotide + Retinol  (cytoplasm)
   Genes: Rdh16f2

33. Retinol dehydrogenase (all-trans), EC 1.1.1.1, 1.1.1.105
   Nicotinamide Adenine Dinucleotide + Retinol → Proton + Nicotinamide Adenine Dinucleotide - Reduced + Retinal  (cytoplasm)
   Genes: Rdh16f2

34. Retinol dehydrogenase (all-trans) (reversible), EC 1.1.1.1, 1.1.1.105
   Proton + Nicotinamide Adenine Dinucleotide - Reduced + Retinal → Nicotinamide Adenine Dinucleotide + Retinol  (cytoplasm)
   Genes: Rdh1

35. Retinol dehydrogenase (all-trans), EC 1.1.1.1, 1.1.1.105
   Nicotinamide Adenine Dinucleotide + Retinol → Proton + Nicotinamide Adenine Dinucleotide - Reduced + Retinal  (cytoplasm)
   Genes: Rdh1

36. Retinol dehydrogenase (all-trans,NADPH), EC 1.1.1.-, 1.1.1.300
   Nicotinamide Adenine Dinucleotide Phosphate + Retinol → Proton + Nicotinamide Adenine Dinucleotide Phosphate - Reduced + Retinal  (cytoplasm)
   Genes: Rdh10

37. Retinol dehydrogenase (all-trans,NADPH), EC 1.1.1.-, 1.1.1.300
   Nicotinamide Adenine Dinucleotide Phosphate + Retinol → Proton + Nicotinamide Adenine Dinucleotide Phosphate - Reduced + Retinal  (cytoplasm)
   Genes: Rdh13

38. Retinol dehydrogenase (all-trans,NADPH), EC 1.1.1.-, 1.1.1.300
   Nicotinamide Adenine Dinucleotide Phosphate + Retinol → Proton + Nicotinamide Adenine Dinucleotide Phosphate - Reduced + Retinal  (cytoplasm)
   Genes: Rdh12

39. Retinol dehydrogenase (all-trans,NADPH), EC 1.1.1.-, 1.1.1.300
   Nicotinamide Adenine Dinucleotide Phosphate + Retinol → Proton + Nicotinamide Adenine Dinucleotide Phosphate - Reduced + Retinal  (cytoplasm)
   Genes: Rdh11

40. Retinol dehydrogenase (all-trans,NADPH), EC 1.1.1.-, 1.1.1.300
   Nicotinamide Adenine Dinucleotide Phosphate + Retinol → Proton + Nicotinamide Adenine Dinucleotide Phosphate - Reduced + Retinal  (cytoplasm)
   Genes: Sdr16c5

41. Retinol dehydrogenase (all-trans,NADPH), EC 1.1.1.-, 1.1.1.300
   Nicotinamide Adenine Dinucleotide Phosphate + Retinol → Proton + Nicotinamide Adenine Dinucleotide Phosphate - Reduced + Retinal  (cytoplasm)
   Genes: Rdh14

42. Retinol dehydrogenase (all-trans,NADPH), EC 1.1.1.-, 1.1.1.300
   Nicotinamide Adenine Dinucleotide Phosphate + Retinol → Proton + Nicotinamide Adenine Dinucleotide Phosphate - Reduced + Retinal  (cytoplasm)
   Genes: Rdh8

43. Retinol isomerase (11-cis), EC 5.2.1.7
   Retinol → 11-Cis-Retinol  (cytoplasm)

44. Retinol dehydrogenase (11-cis,NADH), EC 1.1.1.315
   Nicotinamide Adenine Dinucleotide + 11-Cis-Retinol → Proton + Nicotinamide Adenine Dinucleotide - Reduced + 11-Cis-Retinal  (cytoplasm)
   Genes: Rdh5

45. Retinol dehydrogenase (11-cis,NADH) (reversible), EC 1.1.1.315
   Proton + Nicotinamide Adenine Dinucleotide - Reduced + 11-Cis-Retinal → Nicotinamide Adenine Dinucleotide + 11-Cis-Retinol  (cytoplasm)
   Genes: Rdh5

46. Retinol dehydrogenase (11-cis,NADPH), EC 1.1.1.-
   Nicotinamide Adenine Dinucleotide Phosphate + 11-Cis-Retinol → Proton + Nicotinamide Adenine Dinucleotide Phosphate - Reduced + 11-Cis-Retinal  (cytoplasm)
   Genes: Rdh13

47. Retinol dehydrogenase (11-cis,NADPH), EC 1.1.1.-
   Nicotinamide Adenine Dinucleotide Phosphate + 11-Cis-Retinol → Proton + Nicotinamide Adenine Dinucleotide Phosphate - Reduced + 11-Cis-Retinal  (cytoplasm)
   Genes: Rdh12

48. Retinol dehydrogenase (11-cis,NADPH), EC 1.1.1.-
   Nicotinamide Adenine Dinucleotide Phosphate + 11-Cis-Retinol → Proton + Nicotinamide Adenine Dinucleotide Phosphate - Reduced + 11-Cis-Retinal  (cytoplasm)
   Genes: Rdh11

49. Retinol dehydrogenase (11-cis,NADPH), EC 1.1.1.-
   Nicotinamide Adenine Dinucleotide Phosphate + 11-Cis-Retinol → Proton + Nicotinamide Adenine Dinucleotide Phosphate - Reduced + 11-Cis-Retinal  (cytoplasm)
   Genes: Rdh14

50. Retinol dehydrogenase (11-cis,NADPH), EC 1.1.1.-
   Nicotinamide Adenine Dinucleotide Phosphate + 11-Cis-Retinol → Proton + Nicotinamide Adenine Dinucleotide Phosphate - Reduced + 11-Cis-Retinal  (cytoplasm)
   Genes: Sdr16c5

51. Retinol isomerase (11-cis) (reversible), EC 5.2.1.7
   11-Cis-Retinol → Retinol  (cytoplasm)

52. Retinol isomerase (9-cis)
   Retinol → 9-Cis-Retinol  (cytoplasm)

53. Retinol dehydrogenase (9-cis,NADH), EC 1.1.1.315
   Nicotinamide Adenine Dinucleotide + 9-Cis-Retinol → Proton + Nicotinamide Adenine Dinucleotide - Reduced + All-Trans-Retinal  (cytoplasm)
   Genes: Rdh5

54. Retinol dehydrogenase (9-cis,NADH) (reversible), EC 1.1.1.315
   Proton + Nicotinamide Adenine Dinucleotide - Reduced + All-Trans-Retinal → Nicotinamide Adenine Dinucleotide + 9-Cis-Retinol  (cytoplasm)
   Genes: Rdh5

55. Retinol dehydrogenase (9-cis,NADPH), EC 1.1.1.-
   Nicotinamide Adenine Dinucleotide Phosphate + 9-Cis-Retinol → Proton + Nicotinamide Adenine Dinucleotide Phosphate - Reduced + All-Trans-Retinal  (cytoplasm)
   Genes: Sdr16c5

56. Retinol dehydrogenase (9-cis,NADPH), EC 1.1.1.-
   Nicotinamide Adenine Dinucleotide Phosphate + 9-Cis-Retinol → Proton + Nicotinamide Adenine Dinucleotide Phosphate - Reduced + All-Trans-Retinal  (cytoplasm)
   Genes: Rdh13

57. Retinol dehydrogenase (9-cis,NADPH), EC 1.1.1.-
   Nicotinamide Adenine Dinucleotide Phosphate + 9-Cis-Retinol → Proton + Nicotinamide Adenine Dinucleotide Phosphate - Reduced + All-Trans-Retinal  (cytoplasm)
   Genes: Rdh12

58. Retinol dehydrogenase (9-cis,NADPH), EC 1.1.1.-
   Nicotinamide Adenine Dinucleotide Phosphate + 9-Cis-Retinol → Proton + Nicotinamide Adenine Dinucleotide Phosphate - Reduced + All-Trans-Retinal  (cytoplasm)
   Genes: Rdh11

59. Retinol dehydrogenase (9-cis,NADPH), EC 1.1.1.-
   Nicotinamide Adenine Dinucleotide Phosphate + 9-Cis-Retinol → Proton + Nicotinamide Adenine Dinucleotide Phosphate - Reduced + All-Trans-Retinal  (cytoplasm)
   Genes: Rdh14

60. Retinol dehydrogenase (9-cis,NADPH), EC 1.1.1.-
   Nicotinamide Adenine Dinucleotide Phosphate + 9-Cis-Retinol → Proton + Nicotinamide Adenine Dinucleotide Phosphate - Reduced + All-Trans-Retinal  (cytoplasm)
   Genes: Rdh8

61. Retinol isomerase (9-cis) (reversible)
   9-Cis-Retinol → Retinol  (cytoplasm)

62. Retinol isomerase (13-cis)
   Retinol → 13-Cis-Retinol  (cytoplasm)

63. Retinol dehydrogenase (13-cis,NADH)
   Nicotinamide Adenine Dinucleotide + 13-Cis-Retinol → Proton + Nicotinamide Adenine Dinucleotide - Reduced + 13-Cis-Retinal  (cytoplasm)
   Genes: Rdh5

64. Retinal dehydrogenase
   Water + Nicotinamide Adenine Dinucleotide + 13-Cis-Retinal → 13-Cis-Retinoate + 2 Proton + Nicotinamide Adenine Dinucleotide - Reduced  (cytoplasm)

65. Retinal dehydrogenase (NADPH)
   Water + Nicotinamide Adenine Dinucleotide Phosphate + 13-Cis-Retinal → 13-Cis-Retinoate + 2 Proton + Nicotinamide Adenine Dinucleotide Phosphate - Reduced  (cytoplasm)

66. Retinol dehydrogenase (13-cis,NADH) (reversible)
   Proton + Nicotinamide Adenine Dinucleotide - Reduced + 13-Cis-Retinal → Nicotinamide Adenine Dinucleotide + 13-Cis-Retinol  (cytoplasm)
   Genes: Rdh5

67. Retinol isomerase (13-cis) (reversible)
   13-Cis-Retinol → Retinol  (cytoplasm)

68. NADP-Retinol Dehydrogenase
   Nicotinamide Adenine Dinucleotide Phosphate + Retinol → Proton + Nicotinamide Adenine Dinucleotide Phosphate - Reduced + Retinal  (endoplasmic_reticulum)
   Genes: Rdh11

69. Retinal:NAD+ Oxidoreductase
   Water + Nicotinamide Adenine Dinucleotide + Retinal → 2 Proton + Nicotinamide Adenine Dinucleotide - Reduced + All-Trans-Retinoate  (endoplasmic_reticulum)
   Genes: Aldh1a2

70. RE2658
   All-Trans-Retinoate → 9-Cis-Retinoate  (endoplasmic_reticulum)

71. Retinal Dehydrogenase (reversible)
   9-Cis-Retinoate + 2 Proton + Nicotinamide Adenine Dinucleotide - Reduced → Water + Nicotinamide Adenine Dinucleotide + All-Trans-Retinal  (endoplasmic_reticulum)

72. Retinal Dehydrogenase
   Water + Nicotinamide Adenine Dinucleotide + All-Trans-Retinal → 9-Cis-Retinoate + 2 Proton + Nicotinamide Adenine Dinucleotide - Reduced  (endoplasmic_reticulum)

73. RE2658 (reversible)
   9-Cis-Retinoate → All-Trans-Retinoate  (endoplasmic_reticulum)

74. RE2659
   All-Trans-Retinoate → 13-Cis-Retinoate  (endoplasmic_reticulum)

75. Retinal Dehydrogenase (reversible)
   13-Cis-Retinoate + 2 Proton + Nicotinamide Adenine Dinucleotide - Reduced → Water + Nicotinamide Adenine Dinucleotide + 13-Cis-Retinal  (endoplasmic_reticulum)

76. Retinal Dehydrogenase
   Water + Nicotinamide Adenine Dinucleotide + 13-Cis-Retinal → 13-Cis-Retinoate + 2 Proton + Nicotinamide Adenine Dinucleotide - Reduced  (endoplasmic_reticulum)

77. RE2659 (reversible)
   13-Cis-Retinoate → All-Trans-Retinoate  (endoplasmic_reticulum)

78. Retinal Dehydrogenase (reversible)
   2 Proton + Nicotinamide Adenine Dinucleotide - Reduced + All-Trans-Retinoate → Water + Nicotinamide Adenine Dinucleotide + 13-Cis-Retinal  (endoplasmic_reticulum)

79. RE2655 (reversible)
   13-Cis-Retinal → Retinal  (endoplasmic_reticulum)

80. Retinal:NAD+ Oxidoreductase
   Water + Nicotinamide Adenine Dinucleotide + Retinal → 2 Proton + Nicotinamide Adenine Dinucleotide - Reduced + All-Trans-Retinoate  (endoplasmic_reticulum)
   Genes: Aldh1a1

81. UDP-glucuronosyltransferase 1-10 precursor, microsomal, EC 2.4.1.17
   All-Trans-Retinoate + Uridine-5'-Diphosphate-Glucuronate → Retinoyl Glucuronide + Uridine Diphosphate  (endoplasmic_reticulum)
   Genes: Ugt1a9

82. UDP-glucuronosyltransferase 1-10 precursor, microsomal, EC 2.4.1.17
   All-Trans-Retinoate + Uridine-5'-Diphosphate-Glucuronate → Retinoyl Glucuronide + Uridine Diphosphate  (endoplasmic_reticulum)
   Genes: Ugt1a10

83. RE2651
   Retinal → All-Trans-Retinal  (endoplasmic_reticulum)

84. RE2651 (reversible)
   All-Trans-Retinal → Retinal  (endoplasmic_reticulum)

85. RE2655
   Retinal → 13-Cis-Retinal  (endoplasmic_reticulum)

86. Retinal Dehydrogenase
   Water + Nicotinamide Adenine Dinucleotide + 13-Cis-Retinal → 2 Proton + Nicotinamide Adenine Dinucleotide - Reduced + All-Trans-Retinoate  (endoplasmic_reticulum)

87. UDP-glucuronosyltransferase 1-10 precursor, microsomal (13-cis)
   13-Cis-Retinoate + Uridine-5'-Diphosphate-Glucuronate → 13-Cis-Retinoyl Glucuronide + Uridine Diphosphate  (endoplasmic_reticulum)
   Genes: Ugt1a9

88. UDP-glucuronosyltransferase 1-10 precursor, microsomal (13-cis)
   13-Cis-Retinoate + Uridine-5'-Diphosphate-Glucuronate → 13-Cis-Retinoyl Glucuronide + Uridine Diphosphate  (endoplasmic_reticulum)
   Genes: Ugt1a6a

89. UDP-glucuronosyltransferase 1-10 precursor, microsomal (13-cis)
   13-Cis-Retinoate + Uridine-5'-Diphosphate-Glucuronate → 13-Cis-Retinoyl Glucuronide + Uridine Diphosphate  (endoplasmic_reticulum)
   Genes: Ugt1a7c

90. UDP-glucuronosyltransferase 1-10 precursor, microsomal (13-cis)
   13-Cis-Retinoate + Uridine-5'-Diphosphate-Glucuronate → 13-Cis-Retinoyl Glucuronide + Uridine Diphosphate  (endoplasmic_reticulum)
   Genes: Ugt1a6b

91. UDP-glucuronosyltransferase 1-10 precursor, microsomal (13-cis)
   13-Cis-Retinoate + Uridine-5'-Diphosphate-Glucuronate → 13-Cis-Retinoyl Glucuronide + Uridine Diphosphate  (endoplasmic_reticulum)
   Genes: Ugt1a5

92. UDP-glucuronosyltransferase 1-10 precursor, microsomal (13-cis)
   13-Cis-Retinoate + Uridine-5'-Diphosphate-Glucuronate → 13-Cis-Retinoyl Glucuronide + Uridine Diphosphate  (endoplasmic_reticulum)
   Genes: Ugt1a2

93. UDP-glucuronosyltransferase 1-10 precursor, microsomal (13-cis)
   13-Cis-Retinoate + Uridine-5'-Diphosphate-Glucuronate → 13-Cis-Retinoyl Glucuronide + Uridine Diphosphate  (endoplasmic_reticulum)
   Genes: Ugt1a1

94. UDP-glucuronosyltransferase 1-10 precursor, microsomal (13-cis)
   13-Cis-Retinoate + Uridine-5'-Diphosphate-Glucuronate → 13-Cis-Retinoyl Glucuronide + Uridine Diphosphate  (endoplasmic_reticulum)
   Genes: Ugt1a10

95. UDP-glucuronosyltransferase 1-10 precursor, microsomal (13-cis)
   13-Cis-Retinoate + Uridine-5'-Diphosphate-Glucuronate → 13-Cis-Retinoyl Glucuronide + Uridine Diphosphate  (endoplasmic_reticulum)
   Genes: Ugt2b1

96. UDP-glucuronosyltransferase 1-10 precursor, microsomal (13-cis)
   13-Cis-Retinoate + Uridine-5'-Diphosphate-Glucuronate → 13-Cis-Retinoyl Glucuronide + Uridine Diphosphate  (endoplasmic_reticulum)
   Genes: Ugt2b38

97. UDP-glucuronosyltransferase 1-10 precursor, microsomal (13-cis)
   13-Cis-Retinoate + Uridine-5'-Diphosphate-Glucuronate → 13-Cis-Retinoyl Glucuronide + Uridine Diphosphate  (endoplasmic_reticulum)
   Genes: Ugt2b34

98. UDP-glucuronosyltransferase 1-10 precursor, microsomal (13-cis)
   13-Cis-Retinoate + Uridine-5'-Diphosphate-Glucuronate → 13-Cis-Retinoyl Glucuronide + Uridine Diphosphate  (endoplasmic_reticulum)
   Genes: Ugt2b37

99. UDP-glucuronosyltransferase 1-10 precursor, microsomal (13-cis)
   13-Cis-Retinoate + Uridine-5'-Diphosphate-Glucuronate → 13-Cis-Retinoyl Glucuronide + Uridine Diphosphate  (endoplasmic_reticulum)
   Genes: Ugt2b5

100. UDP-glucuronosyltransferase 1-10 precursor, microsomal (13-cis)
   13-Cis-Retinoate + Uridine-5'-Diphosphate-Glucuronate → 13-Cis-Retinoyl Glucuronide + Uridine Diphosphate  (endoplasmic_reticulum)
   Genes: Ugt2b36

101. UDP-glucuronosyltransferase 1-10 precursor, microsomal (13-cis)
   13-Cis-Retinoate + Uridine-5'-Diphosphate-Glucuronate → 13-Cis-Retinoyl Glucuronide + Uridine Diphosphate  (endoplasmic_reticulum)
   Genes: Ugt2b35

102. NADP-Retinol Dehydrogenase
   Nicotinamide Adenine Dinucleotide Phosphate + Retinol → Proton + Nicotinamide Adenine Dinucleotide Phosphate - Reduced + Retinal  (endoplasmic_reticulum)
   Genes: Dhrs9

103. NADP-Retinol Dehydrogenase
   Nicotinamide Adenine Dinucleotide Phosphate + Retinol → Proton + Nicotinamide Adenine Dinucleotide Phosphate - Reduced + Retinal  (endoplasmic_reticulum)
   Genes: Rdh8

104. NADP-Retinol Dehydrogenase
   Nicotinamide Adenine Dinucleotide Phosphate + Retinol → Proton + Nicotinamide Adenine Dinucleotide Phosphate - Reduced + Retinal  (endoplasmic_reticulum)
   Genes: Rdh10

105. NADP-Retinol Dehydrogenase
   Nicotinamide Adenine Dinucleotide Phosphate + Retinol → Proton + Nicotinamide Adenine Dinucleotide Phosphate - Reduced + Retinal  (endoplasmic_reticulum)
   Genes: Rdh12

106. NADP-Retinol Dehydrogenase
   Nicotinamide Adenine Dinucleotide Phosphate + Retinol → Proton + Nicotinamide Adenine Dinucleotide Phosphate - Reduced + Retinal  (endoplasmic_reticulum)
   Genes: Dhrs3

107. Alcohol Dehydrogenase
   Nicotinamide Adenine Dinucleotide + Retinol → Proton + Nicotinamide Adenine Dinucleotide - Reduced + Retinal  (endoplasmic_reticulum)
   Genes: Hsd17b6

108. Alcohol Dehydrogenase
   Nicotinamide Adenine Dinucleotide + Retinol → Proton + Nicotinamide Adenine Dinucleotide - Reduced + Retinal  (endoplasmic_reticulum)
   Genes: Rdh5

109. Alcohol Dehydrogenase
   Nicotinamide Adenine Dinucleotide + Retinol → Proton + Nicotinamide Adenine Dinucleotide - Reduced + Retinal  (endoplasmic_reticulum)
   Genes: Adhfe1

110. Alcohol Dehydrogenase
   Nicotinamide Adenine Dinucleotide + Retinol → Proton + Nicotinamide Adenine Dinucleotide - Reduced + Retinal  (endoplasmic_reticulum)
   Genes: Sdr16c5

111. Alcohol Dehydrogenase
   Nicotinamide Adenine Dinucleotide + Retinol → Proton + Nicotinamide Adenine Dinucleotide - Reduced + Retinal  (endoplasmic_reticulum)
   Genes: Adh6b

112. Alcohol Dehydrogenase
   Nicotinamide Adenine Dinucleotide + Retinol → Proton + Nicotinamide Adenine Dinucleotide - Reduced + Retinal  (endoplasmic_reticulum)
   Genes: Adh1

113. Alcohol Dehydrogenase
   Nicotinamide Adenine Dinucleotide + Retinol → Proton + Nicotinamide Adenine Dinucleotide - Reduced + Retinal  (endoplasmic_reticulum)
   Genes: Adh7

114. Alcohol Dehydrogenase
   Nicotinamide Adenine Dinucleotide + Retinol → Proton + Nicotinamide Adenine Dinucleotide - Reduced + Retinal  (endoplasmic_reticulum)
   Genes: Adh5

115. Alcohol Dehydrogenase
   Nicotinamide Adenine Dinucleotide + Retinol → Proton + Nicotinamide Adenine Dinucleotide - Reduced + Retinal  (endoplasmic_reticulum)
   Genes: Adh4

116. Retinyl ester hydrolase (9-cis)
   Fatty Acid 9-Cis-Retinol + Water → R Total 2 Position + Proton + 9-Cis-Retinol  (cytoplasm)

117. Retinyl ester hydrolase (9-cis), extracellular
   Fatty Acid 9-Cis-Retinol + Water → R Total 2 Position + Proton + 9-Cis-Retinol  (extracellular)

118. Retinyl ester hydrolase (11-cis)
   Fatty Acid 11-Cis-Retinol + Water → R Total 2 Position + Proton + 11-Cis-Retinol  (cytoplasm)

119. Retinyl ester hydrolase (11-cis), extracellular
   Fatty Acid 11-Cis-Retinol + Water → R Total 2 Position + Proton + 11-Cis-Retinol  (extracellular)